One subsystem of reconC (gabrielatof/MCF7-Fn-MetabolicModel), a genome-scale metabolic model of Homo sapiens: 19 reactions and 19 genes.

reaction | equation | compartment | EC | gene rule | PMID
leucine transaminase | 2-oxoglutarate(2-) + L-leucine <-> L-glutamate(1-) + 4-methyl-2-oxopentanoate | cytoplasm | 2.6.1.6 | BCAT1 [HGNC:976] | 6933702, 9165094
valine transaminase | 2-oxoglutarate(2-) + L-valine <-> L-glutamate(1-) + 3-methyl-2-oxobutanoate | cytoplasm | 2.6.1.42 | BCAT1 [HGNC:976] | 6933702, 9165094
L-3-aminoisobutyrate transaminase, mitochondrial | 2-methyl-3-oxopropanoate + L-glutamate(1-) <-> 2-oxoglutarate(2-) + (S)-3-aminoisobutyric acid | mitochondrion | 2.6.19.4 | - | -
leucine transaminase, mitochondrial | 2-oxoglutarate(2-) + L-leucine <-> L-glutamate(1-) + 4-methyl-2-oxopentanoate | mitochondrion | 2.6.1.6 | BCAT2 [HGNC:977] | 6933702, 9165094
2-oxoisovalerate dehydrogenase (acylating; 4-methyl-2-oxopentaoate), mitochondrial | coenzyme A(4-) + NAD(1-) + 4-methyl-2-oxopentanoate -> CO2 + NADH(2-) + isovaleryl-CoA(4-) | mitochondrion | 1.8.1.4 | (DBT [HGNC:2698] and HGNC:HGNC:987 and BCKDHA [HGNC:986] and HGNC:HGNC:2898) or (DBT [HGNC:2698] and HGNC:HGNC:2898 and HGNC:HGNC:987 and BCKDHA [HGNC:986]) | 1429740, 2914958
acyl-CoA dehydrogenase (isovaleryl-CoA), mitochondrial | FAD + isovaleryl-CoA(4-) -> FADH2(2-) + 3-methylbut-2-enoyl-CoA(4-) | mitochondrion | 1.3.99.10 | IVD [HGNC:6186] | 9214289
methylcrotonoyl-CoA carboxylase, mitochondrial | ATP(4-) + hydrogencarbonate + 3-methylbut-2-enoyl-CoA(4-) <-> H+ + ADP(3-) + phosphate + trans-3-methylglutaconyl-CoA(5-) | mitochondrion | 6.4.1.4 | MCCC1 [HGNC:6936] and MCCC2 [HGNC:6937] | 11181649, 11406611
methylglutaconyl-CoA hydratase (reversible), mitochondrial | H2O + trans-3-methylglutaconyl-CoA(5-) <-> (3S)-3-hydroxy-3-methylglutaryl-CoA | mitochondrion | 4.2.1.18 | AUH [HGNC:890] | 12434311, 3082934
3-Methylbutanoyl-CoA:(acceptor) 2,3-oxidoreductase Valine, leucine and isoleucine degradation EC:1.3.99.10 | isovaleryl-CoA(4-) + coenzyme Q10 -> 3-methylbut-2-enoyl-CoA(4-) + ubiquinol-10 | mitochondrion | 1.3.99.10 | IVD [HGNC:6186] | 3597357, 9214289
3-hydroxyisobutyrate dehydrogenase, mitochondrial | NAD(1-) + 3-hydroxy-2-isobutyrate <-> H+ + NADH(2-) + 2-methyl-3-oxopropanoate | mitochondrion | 1.1.1.31 | HIBADH [HGNC:4907] | 7527207
methylmalonate-semialdehyde dehydrogenase | coenzyme A(4-) + NAD(1-) + 2-methyl-3-oxopropanoate -> CO2 + NADH(2-) + propionyl-CoA(4-) | mitochondrion | 1.2.1.27 | ALDH6A1 [HGNC:7179] | 10947204, 1527093
malonate-semialdehyde dehydrogenase (acetylating), mitochondrial | coenzyme A(4-) + NAD(1-) + 2-methyl-3-oxopropanoate -> H+ + NADH(2-) + (R)-methylmalonyl-CoA(5-) | mitochondrion | 1.2.1.18 | - | 1527093
methylmalonyl-CoA mutase | (R)-methylmalonyl-CoA(5-) <-> succinyl-CoA(5-) | mitochondrion | 5.4.99.2 | MMUT [HGNC:7526] | 8990001
valine transaminase, mitochondiral | 2-oxoglutarate(2-) + L-valine <-> L-glutamate(1-) + 3-methyl-2-oxobutanoate | mitochondrion | 2.6.1.42 | BCAT2 [HGNC:977] | 6933702, 9165094
2-oxoisovalerate dehydrogenase (acylating; 3-methyl-2-oxobutanoate), mitochondrial | coenzyme A(4-) + NAD(1-) + 3-methyl-2-oxobutanoate -> CO2 + NADH(2-) + isobutyryl-CoA(4-) | mitochondrion | 1.8.1.4 | (DBT [HGNC:2698] and HGNC:HGNC:987 and BCKDHA [HGNC:986] and HGNC:HGNC:2898) or (DBT [HGNC:2698] and HGNC:HGNC:2898 and HGNC:HGNC:987 and BCKDHA [HGNC:986]) | 1429740, 2914958
acyl-CoA dehydrogenase (isobutyryl-CoA), mitochondrial | FAD + isobutyryl-CoA(4-) -> FADH2(2-) + methacrylyl-CoA | mitochondrion | 1.3.99.12 | ACAD8 [HGNC:87] or ACADM [HGNC:89] | 11013134
3-hydroxyacyl-CoA dehydratase (3-hydroxyisobutyryl-CoA) (mitochondria) | H2O + methacrylyl-CoA <-> 3-hydroxy-2-methylpropanoyl-CoA | mitochondrion | 4.2.1.17 | ECHS1 [HGNC:3151] or (HADHA [HGNC:4801] and HADHB [HGNC:4803]) | 9073515
3-hydroxyisobutyryl-CoA hydrolase, mitochondrial | H2O + 3-hydroxy-2-methylpropanoyl-CoA -> H+ + coenzyme A(4-) + 3-hydroxy-2-isobutyrate | mitochondrion | 3.1.2.4 | - | 8824301
2-Methylpropanoyl-CoA:oxygen 2,3-oxidoreductase Valine, leucine and isoleucine degradation EC:1.3.99.2 | isobutyryl-CoA(4-) + coenzyme Q10 -> methacrylyl-CoA + ubiquinol-10 | mitochondrion | 1.3.99.2 | ACADS [HGNC:90] | 12855692, 3597357, 6401712, 6874697

Subsystem: Valine, leucine, and isoleucine metabolism